A KEGG organism pathway
Organism: Sulfolobus acidocaldarius N8 (Prokaryotes > Archaea > Thermoproteota > Sulfolobus)
Genes are placed on KEGG's reference pathway by orthology. The organism may not use every step.
Only part of this genome's gene assignments is listed here.

## Genes
  SacN8_06395: signal recognition particle protein Srp54 [K03106; EC 3.6.5.4]
  SacN8_06725: peptidase S26B, signal peptidase [K13280; EC 3.4.21.89]
  SacN8_08735: membrane protein [K13280; EC 3.4.21.89]

The pathway described above: Protein export - Sulfolobus acidocaldarius N8
KEGG pathway sacn03060
Class: Genetic Information Processing > Folding, sorting and degradation
